Fatty acid elongation in Corynebacterium casei LMG S-19264
Subsystem of KBase model GCF_000550785.1, a genome-scale metabolic model of Corynebacterium casei LMG S-19264. It holds 17 reactions and 7 genes.
The model file names no subsystems; reactions are grouped by the subsystem or pathway that their identifiers have in BiGG, VMH, KEGG or MetaCyc, so a group may be only a fragment of its pathway.

- NAD + (S)-3-Hydroxyhexadecanoyl-CoA <-> NADH + H+ + 3-Oxopalmitoyl-CoA in the cytosol. (S)-3-Hydroxyhexadecanoyl-CoA:NAD+ oxidoreductase (EC 1.1.1.211, 1.1.1.35), encoded by CCASEI_RS12630.
- Acetyl-CoA + Myristoyl-CoA <-> CoA + 3-Oxopalmitoyl-CoA in the cytosol. myristoyl-CoA:acetylCoA C-myristoyltransferase (EC 2.3.1.155, 2.3.1.16), encoded by CCASEI_RS13800 and CCASEI_RS04115 and CCASEI_RS13715.
- Acetyl-CoA + Hexanoyl-CoA <-> CoA + 3-Oxooctanoyl-CoA in the cytosol. Hexanoyl-CoA:acetyl-CoA C-acyltransferase (EC 2.3.1.16), encoded by CCASEI_RS13800 and CCASEI_RS04115 and CCASEI_RS13715.
- NAD + (S)-Hydroxyoctanoyl-CoA <-> NADH + H+ + 3-Oxooctanoyl-CoA in the cytosol. (S)-Hydroxyoctanoyl-CoA:NAD+ oxidoreductase (EC 1.1.1.211, 1.1.1.35), encoded by CCASEI_RS12630.
- (S)-Hydroxydecanoyl-CoA <-> H2O + (2E)-Decenoyl-CoA in the cytosol. (S)-Hydroxydecanoyl-CoA hydro-lyase (EC 4.2.1.17, 4.2.1.74), encoded by CCASEI_RS13710 and CCASEI_RS13720 and CCASEI_RS04125.
- (S)-3-Hydroxydodecanoyl-CoA <-> H2O + (2E)-Dodecenoyl-CoA in the cytosol. (S)-3-Hydroxydodecanoyl-CoA hydro-lyase (EC 4.2.1.17, 4.2.1.74), encoded by CCASEI_RS13710 and CCASEI_RS13720 and CCASEI_RS04125.
- NAD + (S)-3-Hydroxytetradecanoyl-CoA <-> NADH + H+ + 3-Oxotetradecanoyl-CoA in the cytosol. (S)-3-Hydroxytetradecanoyl-CoA:NAD+ oxidoreductase (EC 1.1.1.211, 1.1.1.35), encoded by CCASEI_RS12630.
- Acetyl-CoA + Lauroyl-CoA <-> CoA + 3-Oxotetradecanoyl-CoA in the cytosol. Lauroyl-CoA:acetyl-CoA C-acyltransferase (EC 2.3.1.16), encoded by CCASEI_RS13800 and CCASEI_RS04115 and CCASEI_RS13715.
- (S)-3-Hydroxyhexadecanoyl-CoA <-> H2O + (2E)-Hexadecenoyl-CoA in the cytosol. (S)-3-Hydroxyhexadecanoyl-CoA hydro-lyase (EC 4.2.1.17, 4.2.1.74), encoded by CCASEI_RS13710 and CCASEI_RS13720 and CCASEI_RS04125.
- NAD + (S)-Hydroxydecanoyl-CoA <-> NADH + H+ + 3-Oxodecanoyl-CoA in the cytosol. (S)-Hydroxydecanoyl-CoA:NAD+ oxidoreductase (EC 1.1.1.211, 1.1.1.35), encoded by CCASEI_RS12630.
- Acetyl-CoA + Octanoyl-CoA <-> CoA + 3-Oxodecanoyl-CoA in the cytosol. Octanoyl-CoA:acetyl-CoA C-acyltransferase (EC 2.3.1.16), encoded by CCASEI_RS13800 and CCASEI_RS04115 and CCASEI_RS13715.
- (S)-Hydroxyoctanoyl-CoA <-> H2O + (2E)-Octenoyl-CoA in the cytosol. (S)-Hydroxyoctanoyl-CoA hydro-lyase (EC 4.2.1.17, 4.2.1.74), encoded by CCASEI_RS13710 and CCASEI_RS13720 and CCASEI_RS04125.
- Acetyl-CoA + Decanoyl-CoA <-> CoA + 3-Oxododecanoyl-CoA in the cytosol. Decanoyl-CoA:acetyl-CoA C-acyltransferase (EC 2.3.1.16), encoded by CCASEI_RS13800 and CCASEI_RS04115 and CCASEI_RS13715.
- NAD + (S)-3-Hydroxydodecanoyl-CoA <-> NADH + H+ + 3-Oxododecanoyl-CoA in the cytosol. (S)-3-Hydroxydodecanoyl-CoA:NAD+ oxidoreductase (EC 1.1.1.211, 1.1.1.35), encoded by CCASEI_RS12630.
- NAD + (S)-Hydroxyhexanoyl-CoA <-> NADH + H+ + 3-Oxohexanoyl-CoA in the cytosol. (S)-Hydroxyhexanoyl-CoA:NAD+ oxidoreductase (EC 1.1.1.211, 1.1.1.35), encoded by CCASEI_RS12630.
- Acetyl-CoA + Butyryl-CoA <-> CoA + 3-Oxohexanoyl-CoA in the cytosol. butanoyl-CoA:acetyl-CoA C-butanoyltransferase (EC 2.3.1.16, 2.3.1.9), encoded by (CCASEI_RS13800 and CCASEI_RS04115 and CCASEI_RS13715) or (CCASEI_RS04115 and CCASEI_RS13715).
- (S)-3-Hydroxytetradecanoyl-CoA <-> H2O + (2E)-Tetradecenoyl-CoA in the cytosol. (S)-3-Hydroxytetradecanoyl-CoA hydro-lyase (EC 4.2.1.17, 4.2.1.74), encoded by CCASEI_RS13710 and CCASEI_RS13720 and CCASEI_RS04125.

Genes: CCASEI_RS12630, CCASEI_RS13800, CCASEI_RS04115, CCASEI_RS13715, CCASEI_RS13710, CCASEI_RS13720, CCASEI_RS04125